A KEGG organism pathway
Organism: Rickettsia prowazekii GvV257 (Prokaryotes > Bacteria > Alphaproteobacteria > Rickettsia)
Projected from a reference pathway through KEGG orthologs, so not all of it need apply to this organism.

Reaction sequence 1
1) Acetyl-[acyl-carrier protein] + Malonyl-[acyl-carrier protein] => Acetoacetyl-[acp]. Acetyl-[acyl-carrier protein] + Malonyl-[acyl-carrier protein] <=> Acetoacetyl-[acp] + CO2 + Acyl-carrier protein (R04355, EC 2.3.1.179). Catalysed by 3-oxoacyl-[acyl-carrier-protein] synthase II: MA5_00785.
2) Acetoacetyl-[acp] => (3R)-3-Hydroxybutanoyl-[acyl-carrier protein]. (3R)-3-Hydroxybutanoyl-[acyl-carrier protein] + NADP+ <=> Acetoacetyl-[acp] + NADPH + H+ (R04533, EC 1.1.1.100). Catalysed by 3-oxoacyl-[acyl-carrier protein] reductase: fabG (MA5_00775).
3) (3R)-3-Hydroxybutanoyl-[acyl-carrier protein] => But-2-enoyl-[acyl-carrier protein]. (3R)-3-Hydroxybutanoyl-[acyl-carrier protein] <=> But-2-enoyl-[acyl-carrier protein] + H2O (R04428, EC 4.2.1.59). Catalysed by 3-hydroxyacyl-[acyl-carrier-protein] dehydratase: fabZ (MA5_01405).
4) But-2-enoyl-[acyl-carrier protein] => Butyryl-[acp]. Butyryl-[acp] + NAD+ <=> But-2-enoyl-[acyl-carrier protein] + NADH + H+ (R04429, EC 1.3.1.9). Catalysed by enoyl-[acyl-carrier protein] reductase I: MA5_03135. Alternatively: Butyryl-[acp] + NADP+ <=> But-2-enoyl-[acyl-carrier protein] + NADPH + H+ (R04430, EC 1.3.1.10). Catalysed by enoyl-[acyl-carrier protein] reductase I: MA5_03135.
5) Butyryl-[acp] + Malonyl-[acyl-carrier protein] => 3-Oxohexanoyl-[acp]. Butyryl-[acp] + Malonyl-[acyl-carrier protein] <=> 3-Oxohexanoyl-[acp] + CO2 + Acyl-carrier protein (R04952, EC 2.3.1.179). Catalysed by 3-oxoacyl-[acyl-carrier-protein] synthase II: MA5_00785.
6) 3-Oxohexanoyl-[acp] => (3R)-3-Hydroxyhexanoyl-[acyl-carrier protein]. (3R)-3-Hydroxyhexanoyl-[acyl-carrier protein] + NADP+ <=> 3-Oxohexanoyl-[acp] + NADPH + H+ (R04953, EC 1.1.1.100). Catalysed by 3-oxoacyl-[acyl-carrier protein] reductase: fabG.
7) (3R)-3-Hydroxyhexanoyl-[acyl-carrier protein] => trans-Hex-2-enoyl-[acp]. (3R)-3-Hydroxyhexanoyl-[acyl-carrier protein] <=> trans-Hex-2-enoyl-[acp] + H2O (R04954, EC 4.2.1.59). Catalysed by 3-hydroxyacyl-[acyl-carrier-protein] dehydratase: fabZ.
8) trans-Hex-2-enoyl-[acp] => Hexanoyl-[acp]. Hexanoyl-[acp] + NAD+ <=> trans-Hex-2-enoyl-[acp] + NADH + H+ (R04955, EC 1.3.1.9). Catalysed by enoyl-[acyl-carrier protein] reductase I: MA5_03135. Alternatively: Hexanoyl-[acp] + NADP+ <=> trans-Hex-2-enoyl-[acp] + NADPH + H+ (R04956, EC 1.3.1.10). Catalysed by enoyl-[acyl-carrier protein] reductase I: MA5_03135.
9) Hexanoyl-[acp] + Malonyl-[acyl-carrier protein] => 3-Oxooctanoyl-[acp]. Hexanoyl-[acp] + Malonyl-[acyl-carrier protein] <=> 3-Oxooctanoyl-[acp] + CO2 + Acyl-carrier protein (R04957, EC 2.3.1.179). Catalysed by 3-oxoacyl-[acyl-carrier-protein] synthase II: MA5_00785.
10) 3-Oxooctanoyl-[acp] => (3R)-3-Hydroxyoctanoyl-[acyl-carrier protein]. (3R)-3-Hydroxyoctanoyl-[acyl-carrier protein] + NADP+ <=> 3-Oxooctanoyl-[acp] + NADPH + H+ (R04536, EC 1.1.1.100). Catalysed by 3-oxoacyl-[acyl-carrier protein] reductase: fabG.
11) (3R)-3-Hydroxyoctanoyl-[acyl-carrier protein] => trans-Oct-2-enoyl-[acp]. (3R)-3-Hydroxyoctanoyl-[acyl-carrier protein] <=> trans-Oct-2-enoyl-[acp] + H2O (R04537, EC 4.2.1.59). Catalysed by 3-hydroxyacyl-[acyl-carrier-protein] dehydratase: fabZ.
12) trans-Oct-2-enoyl-[acp] => Octanoyl-[acp]. Octanoyl-[acp] + NAD+ <=> trans-Oct-2-enoyl-[acp] + NADH + H+ (R04958, EC 1.3.1.9). Catalysed by enoyl-[acyl-carrier protein] reductase I: MA5_03135. Alternatively: Octanoyl-[acp] + NADP+ <=> trans-Oct-2-enoyl-[acp] + NADPH + H+ (R04959, EC 1.3.1.10). Catalysed by enoyl-[acyl-carrier protein] reductase I: MA5_03135.
13) Octanoyl-[acp] + Malonyl-[acyl-carrier protein] => 3-Oxodecanoyl-[acp]. Octanoyl-[acp] + Malonyl-[acyl-carrier protein] <=> 3-Oxodecanoyl-[acp] + CO2 + Acyl-carrier protein (R04960, EC 2.3.1.179). Catalysed by 3-oxoacyl-[acyl-carrier-protein] synthase II: MA5_00785.
14) 3-Oxodecanoyl-[acp] => (3R)-3-Hydroxydecanoyl-[acyl-carrier protein]. (3R)-3-Hydroxydecanoyl-[acyl-carrier protein] + NADP+ <=> 3-Oxodecanoyl-[acp] + NADPH (R04534, EC 1.1.1.100). Catalysed by 3-oxoacyl-[acyl-carrier protein] reductase: fabG.
15) (3R)-3-Hydroxydecanoyl-[acyl-carrier protein] => trans-Dec-2-enoyl-[acp]. (3R)-3-Hydroxydecanoyl-[acyl-carrier protein] <=> trans-Dec-2-enoyl-[acp] + H2O (R04535, EC 4.2.1.59). Catalysed by 3-hydroxyacyl-[acyl-carrier-protein] dehydratase: fabZ.
16) trans-Dec-2-enoyl-[acp] => Decanoyl-[acp]. Decanoyl-[acp] + NAD+ <=> trans-Dec-2-enoyl-[acp] + NADH + H+ (R04961, EC 1.3.1.9). Catalysed by enoyl-[acyl-carrier protein] reductase I: MA5_03135. Alternatively: Decanoyl-[acp] + NADP+ <=> trans-Dec-2-enoyl-[acp] + NADPH + H+ (R04962, EC 1.3.1.10). Catalysed by enoyl-[acyl-carrier protein] reductase I: MA5_03135.
17) Decanoyl-[acp] + Malonyl-[acyl-carrier protein] => 3-Oxododecanoyl-[acp]. Decanoyl-[acp] + Malonyl-[acyl-carrier protein] <=> 3-Oxododecanoyl-[acp] + CO2 + Acyl-carrier protein (R04963, EC 2.3.1.179). Catalysed by 3-oxoacyl-[acyl-carrier-protein] synthase II: MA5_00785.
18) 3-Oxododecanoyl-[acp] => (3R)-3-Hydroxydodecanoyl-[acyl-carrier protein]. (3R)-3-Hydroxydodecanoyl-[acyl-carrier protein] + NADP+ <=> 3-Oxododecanoyl-[acp] + NADPH + H+ (R04964, EC 1.1.1.100). Catalysed by 3-oxoacyl-[acyl-carrier protein] reductase: fabG.
19) (3R)-3-Hydroxydodecanoyl-[acyl-carrier protein] => trans-Dodec-2-enoyl-[acp]. (3R)-3-Hydroxydodecanoyl-[acyl-carrier protein] <=> trans-Dodec-2-enoyl-[acp] + H2O (R04965, EC 4.2.1.59). Catalysed by 3-hydroxyacyl-[acyl-carrier-protein] dehydratase: fabZ.
20) trans-Dodec-2-enoyl-[acp] => Dodecanoyl-[acyl-carrier protein]. Dodecanoyl-[acyl-carrier protein] + NAD+ <=> trans-Dodec-2-enoyl-[acp] + NADH + H+ (R04724, EC 1.3.1.9). Catalysed by enoyl-[acyl-carrier protein] reductase I: MA5_03135. Alternatively: Dodecanoyl-[acyl-carrier protein] + NADP+ <=> trans-Dodec-2-enoyl-[acp] + NADPH + H+ (R04725, EC 1.3.1.10). Catalysed by enoyl-[acyl-carrier protein] reductase I: MA5_03135.
21) Dodecanoyl-[acyl-carrier protein] + Malonyl-[acyl-carrier protein] => 3-Oxotetradecanoyl-[acp]. Dodecanoyl-[acyl-carrier protein] + Malonyl-[acyl-carrier protein] <=> 3-Oxotetradecanoyl-[acp] + CO2 + Acyl-carrier protein (R04726, EC 2.3.1.179). Catalysed by 3-oxoacyl-[acyl-carrier-protein] synthase II: MA5_00785.
22) 3-Oxotetradecanoyl-[acp] => (3R)-3-Hydroxytetradecanoyl-[acyl-carrier protein]. (3R)-3-Hydroxytetradecanoyl-[acyl-carrier protein] + NADP+ <=> 3-Oxotetradecanoyl-[acp] + NADPH + H+ (R04566, EC 1.1.1.100). Catalysed by 3-oxoacyl-[acyl-carrier protein] reductase: fabG.
23) (3R)-3-Hydroxytetradecanoyl-[acyl-carrier protein] => trans-Tetradec-2-enoyl-[acp]. (3R)-3-Hydroxytetradecanoyl-[acyl-carrier protein] <=> trans-Tetradec-2-enoyl-[acp] + H2O (R04568, EC 4.2.1.59). Catalysed by 3-hydroxyacyl-[acyl-carrier-protein] dehydratase: fabZ.
24) trans-Tetradec-2-enoyl-[acp] => Tetradecanoyl-[acp]. Tetradecanoyl-[acp] + NAD+ <=> trans-Tetradec-2-enoyl-[acp] + NADH + H+ (R04966, EC 1.3.1.9). Catalysed by enoyl-[acyl-carrier protein] reductase I: MA5_03135. Alternatively: Tetradecanoyl-[acp] + NADP+ <=> trans-Tetradec-2-enoyl-[acp] + NADPH + H+ (R04967, EC 1.3.1.10). Catalysed by enoyl-[acyl-carrier protein] reductase I: MA5_03135.
25) Tetradecanoyl-[acp] + Malonyl-[acyl-carrier protein] => 3-Oxohexadecanoyl-[acp]. Tetradecanoyl-[acp] + Malonyl-[acyl-carrier protein] <=> 3-Oxohexadecanoyl-[acp] + CO2 + Acyl-carrier protein (R04968, EC 2.3.1.179). Catalysed by 3-oxoacyl-[acyl-carrier-protein] synthase II: MA5_00785.
26) 3-Oxohexadecanoyl-[acp] => (3R)-3-Hydroxypalmitoyl-[acyl-carrier protein]. (3R)-3-Hydroxypalmitoyl-[acyl-carrier protein] + NADP+ <=> 3-Oxohexadecanoyl-[acp] + NADPH + H+ (R04543, EC 1.1.1.100). Catalysed by 3-oxoacyl-[acyl-carrier protein] reductase: fabG.
27) (3R)-3-Hydroxypalmitoyl-[acyl-carrier protein] => trans-Hexadec-2-enoyl-[acp]. (3R)-3-Hydroxypalmitoyl-[acyl-carrier protein] <=> trans-Hexadec-2-enoyl-[acp] + H2O (R04544, EC 4.2.1.59). Catalysed by 3-hydroxyacyl-[acyl-carrier-protein] dehydratase: fabZ.
28) trans-Hexadec-2-enoyl-[acp] => Hexadecanoyl-[acp]. Hexadecanoyl-[acp] + NAD+ <=> trans-Hexadec-2-enoyl-[acp] + NADH + H+ (R04969, EC 1.3.1.9). Catalysed by enoyl-[acyl-carrier protein] reductase I: MA5_03135. Alternatively: Hexadecanoyl-[acp] + NADP+ <=> trans-Hexadec-2-enoyl-[acp] + NADPH + H+ (R04970, EC 1.3.1.10). Catalysed by enoyl-[acyl-carrier protein] reductase I: MA5_03135.

Reaction sequence 2 (genes listed for only part of it)
1) Acetyl-CoA => Malonyl-CoA. Reaction R00742. No gene is listed for this step.
2) Malonyl-CoA => Malonyl-[acyl-carrier protein]. Malonyl-CoA + Acyl-carrier protein <=> CoA + Malonyl-[acyl-carrier protein] (R01626, EC 2.3.1.39). Catalysed by [acyl-carrier-protein] S-malonyltransferase: MA5_00640.
3) From the substrate of step 1: Acetyl-CoA => Acetyl-[acyl-carrier protein]. Reaction R01624. No gene is listed for this step.
4) Acetyl-[acyl-carrier protein] + Malonyl-[acyl-carrier protein] => Acetoacetyl-[acp]. Reaction R04355 (MA5_00785), as in step 1 of reaction sequence 1.
- Alternative to steps 3-4: Acetyl-CoA + Malonyl-[acyl-carrier protein] => Acetoacetyl-[acp]. Acetyl-CoA + Malonyl-[acyl-carrier protein] <=> Acetoacetyl-[acp] + CoA + CO2 (R10707, EC 2.3.1.180). Catalysed by 3-oxoacyl-[acyl-carrier-protein] synthase III: MA5_00820.

Further reactions
- trans-Hexadec-2-enoyl-CoA <=> (S)-3-Hydroxyhexadecanoyl-CoA. (S)-3-Hydroxyhexadecanoyl-CoA <=> trans-Hexadec-2-enoyl-CoA + H2O (R04738, EC 4.2.1.17). Catalysed by 3-hydroxyacyl-CoA dehydrogenase / enoyl-CoA hydratase / 3-hydroxybutyryl-CoA epimerase: MA5_04045.
- (S)-3-Hydroxyhexadecanoyl-CoA <=> 3-Oxopalmitoyl-CoA. (S)-3-Hydroxyhexadecanoyl-CoA + NAD+ <=> 3-Oxopalmitoyl-CoA + NADH + H+ (R04737, EC 1.1.1.35). Catalysed by 3-hydroxyacyl-CoA dehydrogenase / enoyl-CoA hydratase / 3-hydroxybutyryl-CoA epimerase: MA5_04045.
- trans-Tetradec-2-enoyl-CoA <=> (S)-3-Hydroxytetradecanoyl-CoA. (S)-3-Hydroxytetradecanoyl-CoA <=> trans-Tetradec-2-enoyl-CoA + H2O (R04740, EC 4.2.1.17). Catalysed by 3-hydroxyacyl-CoA dehydrogenase / enoyl-CoA hydratase / 3-hydroxybutyryl-CoA epimerase: MA5_04045.
- (S)-3-Hydroxytetradecanoyl-CoA <=> 3-Oxotetradecanoyl-CoA. (S)-3-Hydroxytetradecanoyl-CoA + NAD+ <=> 3-Oxotetradecanoyl-CoA + NADH (R04739, EC 1.1.1.35). Catalysed by 3-hydroxyacyl-CoA dehydrogenase / enoyl-CoA hydratase / 3-hydroxybutyryl-CoA epimerase: MA5_04045.
- 2-trans-Dodecenoyl-CoA <=> (S)-3-Hydroxydodecanoyl-CoA. (S)-3-Hydroxydodecanoyl-CoA <=> 2-trans-Dodecenoyl-CoA + H2O (R04170, EC 4.2.1.17). Catalysed by 3-hydroxyacyl-CoA dehydrogenase / enoyl-CoA hydratase / 3-hydroxybutyryl-CoA epimerase: MA5_04045.
- (S)-3-Hydroxydodecanoyl-CoA <=> 3-Oxododecanoyl-CoA. (S)-3-Hydroxydodecanoyl-CoA + NAD+ <=> 3-Oxododecanoyl-CoA + NADH + H+ (R04741, EC 1.1.1.35). Catalysed by 3-hydroxyacyl-CoA dehydrogenase / enoyl-CoA hydratase / 3-hydroxybutyryl-CoA epimerase: MA5_04045.
- trans-Dec-2-enoyl-CoA <=> (S)-Hydroxydecanoyl-CoA. (S)-Hydroxydecanoyl-CoA <=> trans-Dec-2-enoyl-CoA + H2O (R04744, EC 4.2.1.17). Catalysed by 3-hydroxyacyl-CoA dehydrogenase / enoyl-CoA hydratase / 3-hydroxybutyryl-CoA epimerase: MA5_04045.
- trans-Oct-2-enoyl-CoA <=> (S)-3-Hydroxyoctanoyl-CoA. (S)-3-Hydroxyoctanoyl-CoA <=> trans-Oct-2-enoyl-CoA + H2O (R04746, EC 4.2.1.17). Catalysed by 3-hydroxyacyl-CoA dehydrogenase / enoyl-CoA hydratase / 3-hydroxybutyryl-CoA epimerase: MA5_04045.
- (S)-3-Hydroxyoctanoyl-CoA <=> 3-Oxooctanoyl-CoA. (S)-3-Hydroxyoctanoyl-CoA + NAD+ <=> 3-Oxooctanoyl-CoA + NADH + H+ (R04745, EC 1.1.1.35). Catalysed by 3-hydroxyacyl-CoA dehydrogenase / enoyl-CoA hydratase / 3-hydroxybutyryl-CoA epimerase: MA5_04045.
- trans-Hex-2-enoyl-CoA <=> (S)-Hydroxyhexanoyl-CoA. (S)-Hydroxyhexanoyl-CoA <=> trans-Hex-2-enoyl-CoA + H2O (R04749, EC 4.2.1.17). Catalysed by 3-hydroxyacyl-CoA dehydrogenase / enoyl-CoA hydratase / 3-hydroxybutyryl-CoA epimerase: MA5_04045.
- (S)-Hydroxyhexanoyl-CoA <=> 3-Oxohexanoyl-CoA. (S)-Hydroxyhexanoyl-CoA + NAD+ <=> 3-Oxohexanoyl-CoA + NADH + H+ (R04748, EC 1.1.1.35). Catalysed by 3-hydroxyacyl-CoA dehydrogenase / enoyl-CoA hydratase / 3-hydroxybutyryl-CoA epimerase: MA5_04045.
- 3-Oxohexanoyl-CoA <=> Butanoyl-CoA + Acetyl-CoA. Acetyl-CoA + Butanoyl-CoA <=> CoA + 3-Oxohexanoyl-CoA (R01177, EC 2.3.1.9). Catalysed by acetyl-CoA C-acetyltransferase: MA5_00645.
- Crotonoyl-CoA <=> (S)-3-Hydroxybutanoyl-CoA. (S)-3-Hydroxybutanoyl-CoA <=> Crotonoyl-CoA + H2O (R03026, EC 4.2.1.17). Catalysed by 3-hydroxyacyl-CoA dehydrogenase / enoyl-CoA hydratase / 3-hydroxybutyryl-CoA epimerase: MA5_04045.
- (S)-3-Hydroxybutanoyl-CoA <=> Acetoacetyl-CoA. (S)-3-Hydroxybutanoyl-CoA + NAD+ <=> Acetoacetyl-CoA + NADH + H+ (R01975, EC 1.1.1.35). Catalysed by 3-hydroxyacyl-CoA dehydrogenase / enoyl-CoA hydratase / 3-hydroxybutyryl-CoA epimerase: MA5_04045.
- Acetoacetyl-CoA <=> Acetyl-CoA. 2 Acetyl-CoA <=> CoA + Acetoacetyl-CoA (R00238, EC 2.3.1.9). Catalysed by acetyl-CoA C-acetyltransferase: MA5_00645.
- Hexadecanoyl-[acp] => 3-Oxostearoyl-[acp]. Hexadecanoyl-[acp] + Malonyl-[acyl-carrier protein] <=> 3-Oxostearoyl-[acp] + Acyl-carrier protein + CO2 (R07762, EC 2.3.1.179). Catalysed by 3-oxoacyl-[acyl-carrier-protein] synthase II: MA5_00785.
- 3-Oxostearoyl-[acp] => (3R)-3-Hydroxyoctadecanoyl-[acyl-carrier protein]. 3-Oxostearoyl-[acp] + NADPH + H+ <=> (3R)-3-Hydroxyoctadecanoyl-[acyl-carrier protein] + NADP+ (R07763, EC 1.1.1.100). Catalysed by 3-oxoacyl-[acyl-carrier protein] reductase: fabG.
- (3R)-3-Hydroxyoctadecanoyl-[acyl-carrier protein] => (2E)-Octadecenoyl-[acp]. (3R)-3-Hydroxyoctadecanoyl-[acyl-carrier protein] <=> (2E)-Octadecenoyl-[acp] + H2O (R07764, EC 2.3.1.-, 4.2.1.-). Catalysed by 3-hydroxyacyl-[acyl-carrier-protein] dehydratase: fabZ.
- (2E)-Octadecenoyl-[acp] => Octadecanoyl-[acyl-carrier protein]. (2E)-Octadecenoyl-[acp] + NADH + H+ <=> Octadecanoyl-[acyl-carrier protein] + NAD+ (R07765, EC 1.3.1.9). Catalysed by enoyl-[acyl-carrier protein] reductase I: MA5_03135.
- Links Stearoyl-CoA and Oleoyl-CoA. Stearoyl-CoA + 2 Ferrocytochrome b5 + Oxygen + 2 H+ <=> Oleoyl-CoA + 2 Ferricytochrome b5 + 2 H2O (R02222, EC 1.14.19.1). Catalysed by stearoyl-CoA desaturase (Delta-9 desaturase): MA5_01545.

Name of this pathway: Fatty acid metabolism - Rickettsia prowazekii GvV257
KEGG pathway rpg01212
Class: Pathway map

Modules complete in this genome
- Fatty acid biosynthesis, elongation (M00083)
